gamma-hexachlorocyclohexane degradation in an organism or community that the file does not name
Subsystem of GCA_030284685.1 (dienerlab/2026_strain_course), a genome-scale metabolic model of an organism or community that the file does not name. It holds 3 reactions and 1 gene.

1. 3-oxoadipate:NAD+ oxidoreductase (rxn02141_c0), EC 1.3.1.32
   H+ + NADH + Maleylacetate -> NAD + 3-Oxoadipate  (cytosol)
   Genes: JASUZV010000005_1_59

2. 3-oxoadipate:NADP+ oxidoreductase (rxn02142_c0), EC 1.3.1.32
   H+ + NADPH + Maleylacetate -> NADP + 3-Oxoadipate  (cytosol)
   Genes: JASUZV010000005_1_59

3. maleylacetate reductase (rxn16086_c0), EC 1.3.1.32
   H+ + NADH + 5-Methylmaleylacetate -> NAD + 2-Methyl-3-oxoadipate  (cytosol)
   Genes: JASUZV010000005_1_59